Thiamine metabolism in Blautia nov ERR2230067
Subsystem of AGORA2 Blautia nov ERR2230067, a genome-scale metabolic model of Blautia nov ERR2230067, version 2.01. It holds 9 reactions and 12 genes.

reaction | equation | compartment | EC | gene rule | PMID
4-amino-5-hydroxymethyl-2-methylpyrimidine synthetase | 5-amino-1-(5-phospho-D-ribosyl)imidazole + H2O -> 4-Amino-5-hydroxymethyl-2-methylpyrimidine + glycolaldehyde + 0.5 O2 + phosphate | cytosol | - | ERR2230067.contigs.RAST.CDS.2930 | -
hydroxymethylpyrimidine kinase (ATP) | 4-Amino-5-hydroxymethyl-2-methylpyrimidine + ATP -> 4-Amino-2-methyl-5-phosphomethylpyrimidine + ADP + H+ | cytosol | 2.7.1.49 | ERR2230067.contigs.RAST.CDS.2929 | -
phosphomethylpyrimidine kinase | 4-Amino-2-methyl-5-phosphomethylpyrimidine + ATP -> 2-Methyl-4-amino-5-hydroxymethylpyrimidine diphosphate + ADP | cytosol | 2.7.4.7 | ERR2230067.contigs.RAST.CDS.2929 | -
thiamine-phosphate diphosphorylase | 2-Methyl-4-amino-5-hydroxymethylpyrimidine diphosphate + 4-Methyl-5-(2-phosphoethyl)-thiazole + H+ -> Diphosphate + Thiamin monophosphate | cytosol | 2.5.1.3 | ERR2230067.contigs.RAST.CDS.2928 | -
thiamine-phosphate kinase | ATP + Thiamin monophosphate -> ADP + Thiamine diphosphate | cytosol | 2.7.4.16 | ERR2230067.contigs.RAST.CDS.680 | -
4-amino-2-methyl-5-phosphomethylpyrimidine synthetase | 5-amino-1-(5-phospho-D-ribosyl)imidazole + H2O + NAD+ -> 4-Amino-2-methyl-5-phosphomethylpyrimidine + 2 Formate + 3 H+ + NADH | cytosol | - | - | -
hydroxyethylthiazole kinase | 4-Methyl-5-(2-hydroxyethyl)-thiazole + ATP -> 4-Methyl-5-(2-phosphoethyl)-thiazole + ADP + H+ | cytosol | 2.7.1.50 | ERR2230067.contigs.RAST.CDS.2927 | -
thiazole phosphate synthesis | ATP + L-cysteine + 1-deoxy-D-xylulose 5-phosphate + L-tyrosine -> 4-Hydroxy-benzyl alcohol + 4-Methyl-5-(2-phosphoethyl)-thiazole + L-alanine + AMP + CO2 + H2O + H+ + Diphosphate | cytosol | - | (ERR2230067.contigs.RAST.CDS.1433 or ERR2230067.contigs.RAST.CDS.2589 or ERR2230067.contigs.RAST.CDS.2088) and unknown gene and ERR2230067.contigs.RAST.CDS.2590 and unknown gene and ERR2230067.contigs.RAST.CDS.2912 and ERR2230067.contigs.RAST.CDS.3098 | -
Thiamin Pyrophosphokinase (Ec 2.7.6.2) | ATP + Thiamin -> AMP + H+ + Thiamine diphosphate | cytosol | 2.7.6.2 | ERR2230067.contigs.RAST.CDS.2913 | -

Genes: ERR2230067.contigs.RAST.CDS.2930, ERR2230067.contigs.RAST.CDS.2927, ERR2230067.contigs.RAST.CDS.2929, ERR2230067.contigs.RAST.CDS.1433, ERR2230067.contigs.RAST.CDS.2589, ERR2230067.contigs.RAST.CDS.2088, ERR2230067.contigs.RAST.CDS.2590, ERR2230067.contigs.RAST.CDS.2912, ERR2230067.contigs.RAST.CDS.3098, ERR2230067.contigs.RAST.CDS.2913, ERR2230067.contigs.RAST.CDS.680, ERR2230067.contigs.RAST.CDS.2928